One subsystem of outputC (diCenzo-GC/Tn-Core), a genome-scale metabolic model of an organism or community that the file does not name: 9 reactions and 6 genes.
The model file names no subsystems; reactions are grouped by the subsystem or pathway that their identifiers have in BiGG, VMH, KEGG or MetaCyc, so a group may be only a fragment of its pathway.

reaction | equation | compartment | EC | gene rule | PMID
3-Carboxy-3-hydroxy-4-methylpentanoate 3-methyl-2-oxobutanoate-lyase | Acetyl-CoA + H2O + 3-Methyl-2-oxobutanoate → H+ + CoA + 2-Isopropylmalate | cytosol | 2.3.3.13, 4.1.3.12 | smc02717 | -
2-Isopropylmalate hydro-lyase | 2-Isopropylmalate ⇌ H2O + 2-Isopropylmaleate | cytosol | 4.2.1.33 | smc03795 or smc03823 | -
3-Isopropylmalate hydro-lyase | 3-Isopropylmalate ⇌ H2O + 2-Isopropylmaleate | cytosol | 4.2.1.33 | smc03823 and smc03795 | -
2 3 Dihydroxy 3 methylpentanoate hydro lyase | 2,3-Dihydroxy-3-methylvalerate → H2O + 3MOP | cytosol | 4.2.1.9 | smc04045 | -
3-Isopropylmalate:NAD+ oxidoreductase | NAD + 3-Isopropylmalate ⇌ H+ + NADH + 2-isopropyl-3-oxosuccinate | cytosol | 1.1.1.85 | smc04405 | -
2-Oxo-4-methyl-3-carboxypentanoate decarboxylation | H+ + 2-isopropyl-3-oxosuccinate → CO2 + 4MOP | cytosol | - | none (spontaneous) | -
2 3 Dihydroxy 3 methylpentanoate NADP oxidoreductase | NADP + 2,3-Dihydroxy-3-methylvalerate ⇌ H+ + NADPH + (R)-3-Hydroxy-3-methyl-2-oxopentanoate | cytosol | 1.1.1.86 | smc04346 | -
(S)-2-Aceto-2-hydroxybutanoate:NADP+ oxidoreductase (isomerizing) | 2-Aceto-2-hydroxybutanoate ⇌ (R)-3-Hydroxy-3-methyl-2-oxopentanoate | cytosol | 1.1.1.86, 5.4.99.3 | smc04346 | -
2 3 Dihydroxy 3 methylbutanoate NADP oxidoreductase | NADP + 2,3-Dihydroxy-isovalerate ⇌ H+ + NADPH + 2-Oxo-3-hydroxyisovalerate | cytosol | 1.1.1.86 | smc04346 | -

Genes: smc02717, smc04045, smc04405, smc04346, smc03795, smc03823

Subsystem: Valine, leucine and isoleucine biosynthesis